Path2Models BMID000000142030: Ascorbate and aldarate metabolism
Organism: Prochlorococcus marinus (strain MIT 9515)
1 reaction and 1 gene.
The model assigns no subsystems; reactions are grouped by the KEGG pathway of their KEGG reaction, so a group may be only a fragment of its pathway. Arrows are two-way because the pipeline did not curate directions.

1. UDP-glucose:NAD+ 6-oxidoreductase (MNXR24865_i), EC 1.1.1.22
   H2O + UDP-D-glucose(2-) + 2 NAD(+) <=> 3 H(+) + 2 NADH(2-) + UDP-alpha-D-glucuronate(3-)  (intracellular)
   Genes: P9515_RS06850 [P9515_14211]